One subsystem of AGORA2 Bacillus atrophaeus ATCC 9372 1, a genome-scale metabolic model of Bacillus atrophaeus ATCC 9372 1, version 2.01: 14 reactions and 30 genes.

- 2 Acetyl-CoA <-> Acetoacetyl-CoA + CoA in the cytosol. Acetyl Coenzyme A C-Acetyltransferase (EC 2.3.1.9), encoded by BATRMS_RS15525 or BATRMS_RS10150 or (BATRMS_RS10150 or WP_003325490.1 or AAHT65_RS02290 [WP_003327007.1]). Rhea 21039; KEGG R00238; MetaNetX MNXR95194.
- chorismate + L-glutamine -> anthranilate + L-glutamate + H+ + Pyruvate in the cytosol. anthranilate synthase (EC 4.1.3.27), encoded by 903520.3.3095_1.peg or 903520.3.4004_2.peg. MetaNetX MNXR32743.
- anthranilate + 5-Phospho-alpha-D-ribose 1-diphosphate -> Diphosphate + N-(5-Phospho-D-ribosyl)anthranilate in the cytosol. anthranilate phosphoribosyltransferase (EC 2.4.2.18), encoded by 903520.3.2130_5.peg or 903520.3.3094_5.peg. MetaNetX MNXR68365.
- N-(5-Phospho-D-ribosyl)anthranilate <-> 1-(2-Carboxyphenylamino)-1-deoxy-D-ribulose 5-phosphate in the cytosol. phosphoribosylanthranilate isomerase (EC 5.3.1.24), encoded by 903520.3.3092_6.peg. MetaNetX MNXR4422.
- 1-(2-Carboxyphenylamino)-1-deoxy-D-ribulose 5-phosphate + H+ -> C-(3-Indolyl)-glycerol 3-phosphate + CO2 + H2O in the cytosol. indole-3-glycerol-phosphate synthase (EC 4.1.1.48), encoded by 903520.3.3093_9.peg. MetaNetX MNXR3091.
- C-(3-Indolyl)-glycerol 3-phosphate + L-serine -> Glyceraldehyde 3-phosphate + H2O + L-tryptophan in the cytosol. tryptophan synthase (indoleglycerol phosphate) (EC 4.2.1.20), encoded by 903520.3.3090_10.peg or 903520.3.3091_11.peg. MetaNetX MNXR7565.
- C-(3-Indolyl)-glycerol 3-phosphate <-> Glyceraldehyde 3-phosphate + Indole in the cytosol. (1S,2R)-1-C-(indol-3-yl)glycerol 3-phosphate (EC 4.2.1.20), encoded by (BATRMS_RS14360 and BATRMS_RS14365) or BATRMS_RS04660. MetaNetX MNXR9546.
- Indole + L-serine -> H2O + L-tryptophan in the cytosol. tryptophan synthase (indole) (EC 4.2.1.122, 4.2.1.20), encoded by (BATRMS_RS14360 and BATRMS_RS14365) or BATRMS_RS04660.
- chorismate + Ammonium -> anthranilate + H2O + H+ + Pyruvate in the cytosol. anthranilate synthase 2 (EC 4.1.3.27), encoded by (BATRMS_RS14385 and BATRMS_RS18880) or (WP_003325496.1 or BATRMS_RS15500). MetaNetX MNXR81688.
- 5-(beta-Formylethyl)-4,6-dihydroxypicolinate + H2O + NADP+ <-> 5-(beta-Carboxyethyl)-4,6-dihydroxypicolinate + 2 H+ + NADPH in the cytosol. 5-(2-Formylethyl)-4,6-dihydroxypicolinate: NADP+ Oxidoreductase, encoded by BATRMS_RS05455 or WP_003328886.1.
- 5-(beta-Formylethyl)-4,6-dihydroxypicolinate + H2O + NAD+ <-> 5-(beta-Carboxyethyl)-4,6-dihydroxypicolinate + 2 H+ + NADH in the cytosol. 5-(2-Formylethyl)-4,6-dihydroxypicolinate: NAD+ Oxidoreductase, encoded by WP_003328886.1 or BATRMS_RS05455.
- 3-Hydroxy-L-glutamate + H+ <-> 4-Amino-3-hydroxybutanoate + CO2 in the cytosol. 3-Hydroxy-L-glutamate 1-carboxy-lyase, encoded by BATRMS_RS14300 or WP_003326955.1 or WP_013390580.1 or BATRMS_RS10345.
- 2 3-hydroxyanthranilate + 4 O2 -> Cinnavalininate + 2 Hydrogen peroxide + 4 H+ + 2 superoxide in the cytosol. Catalase (EC 1.11.1.6), encoded by WP_003326343.1 or BATRMS_RS01315 or AAHT65_RS19515 [WP_003325485.1] or BATRMS_RS00210. KEGG R02670.
- cis,cis-2-amino-3-(3-oxoprop-1-enyl)but-2-enedioate + H+ -> 2-aminomuconate 6-semialdehyde(1-) + CO2 in the cytosol. Picolinic Acid Decarboxylase (EC 4.1.1.45), encoded by WP_003324953.1. Rhea 16560; KEGG R04323; MetaNetX MNXR102410.

Subsystem: Tryptophan metabolism